unknown_taxon_SEED_model (freiburgermsu/CommScores): Glutathione metabolism
Organism: an organism or community that the file does not name
6 reactions and 19 genes.
The model file names no subsystems; reactions are grouped by the subsystem or pathway that their identifiers have in BiGG, VMH, KEGG or MetaCyc, so a group may be only a fragment of its pathway.

1. gamma-L-Glutamyl-L-cysteine:glycine ligase (ADP-forming), EC 6.3.2.3
   ATP + Glycine + gamma-Glutamylcysteine -> ADP + Phosphate + GSH + H+  (cytosol)
   Genes: PAg3_S12_assembly.RAST.CDS.2707 or PAg3_S12_assembly.RAST.CDS.2707_mRNA

2. Glutathione:hydrogen-peroxide oxidoreductase, EC 1.11.1.9
   H2O2 + 2 GSH -> 2 H2O + Oxidized glutathione  (cytosol)
   Genes: PAg3_S12_assembly.RAST.CDS.1785 or PAg3_S12_assembly.RAST.CDS.723

3. glutathione:NADP+ oxidoreductase, EC 1.6.4.2, 1.8.1.7
   NADP + 2 GSH <-> NADPH + H+ + Oxidized glutathione  (cytosol)
   Genes: PAg3_S12_assembly.RAST.CDS.1612 or PAg3_S12_assembly.RAST.CDS.1612_mRNA or PAg3_S12_assembly.RAST.CDS.3365 or PAg3_S12_assembly.RAST.CDS.3365_mRNA

4. glutathione gamma glutamylaminopeptidase, EC 2.3.2.2, 3.4.19.13
   H2O + GSH <-> L-Glutamate + Cys-Gly  (cytosol)
   Genes: PAg3_S12_assembly.RAST.CDS.3283 or PAg3_S12_assembly.RAST.CDS.3430 or PAg3_S12_assembly.RAST.CDS.3669

5. L-Glutamate:L-cysteine gamma-ligase (ADP-forming), EC 6.3.2.2
   ATP + L-Glutamate + L-Cysteine -> ADP + Phosphate + H+ + gamma-Glutamylcysteine  (cytosol)
   Genes: PAg3_S12_assembly.RAST.CDS.4411 or PAg3_S12_assembly.RAST.CDS.4411_mRNA

6. L cysteinylglycine dipeptidase, EC 3.4.11.1, 3.4.11.2, 3.4.11.23
   H2O + Cys-Gly <-> Glycine + L-Cysteine  (cytosol)
   Genes: (PAg3_S12_assembly.RAST.CDS.1082 or PAg3_S12_assembly.RAST.CDS.1082_mRNA) or (PAg3_S12_assembly.RAST.CDS.3880 or PAg3_S12_assembly.RAST.CDS.3880_mRNA) or (PAg3_S12_assembly.RAST.CDS.3257 or PAg3_S12_assembly.RAST.CDS.3257_mRNA)

Genes: PAg3_S12_assembly.RAST.CDS.2707, PAg3_S12_assembly.RAST.CDS.2707_mRNA, PAg3_S12_assembly.RAST.CDS.4411, PAg3_S12_assembly.RAST.CDS.4411_mRNA, PAg3_S12_assembly.RAST.CDS.1082, PAg3_S12_assembly.RAST.CDS.1082_mRNA, PAg3_S12_assembly.RAST.CDS.3880, PAg3_S12_assembly.RAST.CDS.3880_mRNA, PAg3_S12_assembly.RAST.CDS.3257, PAg3_S12_assembly.RAST.CDS.3257_mRNA, PAg3_S12_assembly.RAST.CDS.1785, PAg3_S12_assembly.RAST.CDS.723, PAg3_S12_assembly.RAST.CDS.3283, PAg3_S12_assembly.RAST.CDS.3430, PAg3_S12_assembly.RAST.CDS.3669, PAg3_S12_assembly.RAST.CDS.1612, PAg3_S12_assembly.RAST.CDS.1612_mRNA, PAg3_S12_assembly.RAST.CDS.3365, PAg3_S12_assembly.RAST.CDS.3365_mRNA